Glycine and Serine Metabolism in an organism or community that the file does not name
Subsystem of BbovisT2Bo (maureencarey/paradigm), a genome-scale metabolic model of an organism or community that the file does not name. It holds 4 reactions and 1 gene.
The model file names no subsystems; reactions are grouped by the subsystem or pathway that their identifiers have in BiGG, VMH, KEGG or MetaCyc, so a group may be only a fragment of its pathway.

1. Phosphoglycerate dehydrogenase (PGCD), EC 1.1.1.95
   3-Phospho-D-glycerate + Nicotinamide adenine dinucleotide -> 3-Phosphohydroxypyruvate + H+ + Nicotinamide adenine dinucleotide - reduced  (cytoplasm)

2. Phosphoserine transaminase (PSERT), EC 2.6.1.52
   3-Phosphohydroxypyruvate + L-Glutamate -> 2-Oxoglutarate + O-Phospho-L-serine  (cytoplasm)

3. Phosphoserine phosphatase (L-serine) (PSP_L), EC 3.1.3.3
   H2O + O-Phospho-L-serine -> Phosphate + L-Serine  (cytoplasm)

4. Glycine hydroxymethyltransferase, reversible (GHMT2r), EC 2.1.2.1
   L-Serine + 5,6,7,8-Tetrahydrofolate -> Glycine + H2O + 5,10-Methylenetetrahydrofolate  (cytoplasm)
   Genes: BBOV_IV005840-t26_1-p1